One subsystem of m9-EX_ac_e3.33-deletion_CraContext_Model (extrevaro/e-merlin), a genome-scale metabolic model of Escherichia coli str. K-12 substr. MG1655: 4 reactions and 3 genes.
The model file names no subsystems; reactions are grouped by the subsystem or pathway that their identifiers have in BiGG, VMH, KEGG or MetaCyc, so a group may be only a fragment of its pathway.

- Glycolaldehyde + H2O + NAD+ → Glycolate C2H3O3 + 2 H+ + NADH in the cytosol. Glycolaldehyde dehydrogenase (EC 1.2.1.21), encoded by aldA.
- 5,10-Methylenetetrahydrofolate + NADP+ ⇌ 5,10-Methenyltetrahydrofolate + NADPH in the cytosol. Methylenetetrahydrofolate dehydrogenase (NADP) (EC 1.5.1.5), encoded by folD.
- H2O + 5,10-Methenyltetrahydrofolate ⇌ 10-Formyltetrahydrofolate + H+ in the cytosol. Methenyltetrahydrofolate cyclohydrolase (EC 1.5.1.15, 3.5.4.9), encoded by folD.
- 2 H+ + 5,10-Methylenetetrahydrofolate + NADH → 5-Methyltetrahydrofolate + NAD+ in the cytosol. 5,10-methylenetetrahydrofolate reductase (NADH) (EC 1.5.1.20), encoded by metF.

Subsystem: Folate Metabolism